Lactobacillus acidophilus strain ATCC 53544 (Tjmoutinho/Lactobacillus): Ubiquinone and other terpenoid-quinone biosynthesis
Organism: Lactobacillus acidophilus
7 reactions and 2 genes.
The model file names no subsystems; reactions are grouped by the subsystem or pathway that their identifiers have in BiGG, VMH, KEGG or MetaCyc, so a group may be only a fragment of its pathway.

1. L-Tyrosine:2-oxoglutarate aminotransferase (rxn00527_c), EC 2.6.1.1, 2.6.1.5, 2.6.1.57
   2-Oxoglutarate + L-Tyrosine ⇌ L-Glutamate + p-hydroxyphenylpyruvate  (cytosol)
   Genes: 1579__SBML_DOTQSBML_DOT__peg_._1044 or 1579__SBML_DOTQSBML_DOT__peg_._1045

2. S-adenosyl-L-methionine:3-(all-trans-octaprenyl)benzene-1,2-diol 2-O-methyltransferase (rxn03395_c), EC 2.1.1.222
   S-Adenosyl-L-methionine + 2-Octaprenyl-6-hydroxyphenol → S-Adenosyl-homocysteine + H+ + 2-Octaprenyl-6-methoxyphenol  (cytosol)

3. all-trans-octaprenyl-diphosphate:4-hydroxybenzoate 3-octaprenyltransferase (rxn03893_c), EC 2.5.1.-, 2.5.1.39
   4-Hydroxybenzoate + Farnesylfarnesylgeraniol → PPi + H+ + 3-Octaprenyl-4-hydroxybenzoate  (cytosol)

4. 3-octaprenyl-4-hydroxybenzoate carboxy-lyase (rxn03393_c), EC 4.1.1.-
   H+ + 3-Octaprenyl-4-hydroxybenzoate → CO2 + 2-Octaprenylphenol  (cytosol)

5. rxn03397_c, EC 2.1.1.201
   S-Adenosyl-L-methionine + 2-Octaprenyl-6-methoxy-1,4-benzoquinone → S-Adenosyl-homocysteine + H+ + 2-Octaprenyl-3-methyl-6-methoxy-1,4-benzoquinone  (cytosol)

6. 2-Octaprenyl-3-methyl-6-methoxy-1,4-benzoquinone ,NADPH2:oxygen oxidoreductase (rxn04139_c), EC 1.14.13.-
   NADPH + O2 + H+ + 2-Octaprenyl-3-methyl-6-methoxy-1,4-benzoquinone → H2O + NADP + 2-Octaprenyl-3-methyl-5-hydroxy-6-methoxy-1,4-benzoquinone  (cytosol)

7. 3-demethylubiquinone-9 3-o-methyltransferase (rxn11946_c), EC 2.1.1.64
   S-Adenosyl-L-methionine + 2-Octaprenyl-3-methyl-5-hydroxy-6-methoxy-1,4-benzoquinone → S-Adenosyl-homocysteine + H+ + Ubiquinone-8  (cytosol)

Genes: 1579__SBML_DOTQSBML_DOT__peg_._1044, 1579__SBML_DOTQSBML_DOT__peg_._1045